A KEGG organism pathway
Organism: Aeromonas hydrophila J-1 (Prokaryotes > Bacteria > other Gammaproteobacteria > Aeromonas)
Projected from a reference pathway through KEGG orthologs, so not all of it need apply to this organism.

Reactions:
* L-Tryptophan => Indole. L-Tryptophan + H2O <=> Indole + Pyruvate + Ammonia (R00673, EC 4.1.99.1). Catalysed by tryptophanase: tnaA (V469_12505).
* 3-Hydroxyanthranilate => Cinnavalininate. 2 3-Hydroxyanthranilate + 4 Oxygen <=> Cinnavalininate + 2 Superoxide + 2 Hydrogen peroxide + 2 H+ (R02670, EC 1.11.1.21, 1.11.1.6). Catalysed by catalase: V469_01480, V469_10970; catalase-peroxidase: V469_16135.
* (Indol-3-yl)acetamide => Indole-3-acetate. (Indol-3-yl)acetamide + H2O <=> Indole-3-acetate + Ammonia (R03096, EC 3.5.1.4). Catalysed by amidase: V469_19380.
* 2-Oxoadipate => Glutaryl-CoA. 2-Oxoadipate + CoA + NAD+ <=> Glutaryl-CoA + CO2 + NADH + H+ (R01933, EC 1.2.1.-). Catalysed by dihydrolipoyl dehydrogenase: V469_02150; 2-oxoglutarate dehydrogenase E2 component (dihydrolipoamide succinyltransferase): V469_12680.
* Glutaryl-CoA => Crotonoyl-CoA. Glutaryl-CoA + Electron-transferring flavoprotein <=> Crotonoyl-CoA + Reduced electron-transferring flavoprotein + CO2 (R02488, EC 1.3.8.6). Catalysed by glutaryl-CoA dehydrogenase: V469_16515.
* Crotonoyl-CoA => (S)-3-Hydroxybutanoyl-CoA. (S)-3-Hydroxybutanoyl-CoA <=> Crotonoyl-CoA + H2O (R03026, EC 4.2.1.17). Catalysed by 3-hydroxyacyl-CoA dehydrogenase / enoyl-CoA hydratase / 3-hydroxybutyryl-CoA epimerase: fadJ (V469_10405); 3-hydroxyacyl-CoA dehydrogenase / enoyl-CoA hydratase / 3-hydroxybutyryl-CoA epimerase / enoyl-CoA isomerase: fadB (V469_22525).
* (S)-3-Hydroxybutanoyl-CoA => Acetoacetyl-CoA. (S)-3-Hydroxybutanoyl-CoA + NAD+ <=> Acetoacetyl-CoA + NADH + H+ (R01975, EC 1.1.1.35). Catalysed by 3-hydroxyacyl-CoA dehydrogenase / enoyl-CoA hydratase / 3-hydroxybutyryl-CoA epimerase: fadJ; 3-hydroxyacyl-CoA dehydrogenase / enoyl-CoA hydratase / 3-hydroxybutyryl-CoA epimerase / enoyl-CoA isomerase: fadB.
* Acetoacetyl-CoA => Acetyl-CoA. 2 Acetyl-CoA <=> CoA + Acetoacetyl-CoA (R00238, EC 2.3.1.9). Catalysed by acetyl-CoA C-acetyltransferase: V469_10340.

Name of this pathway: Tryptophan metabolism - Aeromonas hydrophila J-1
KEGG pathway ahj00380
Class: Metabolism > Amino acid metabolism
